Cardiolipin Biosynthesis CL(14:0/22:5(4Z,7Z,10Z,13Z,16Z)/22:6(4Z,7Z,10Z,13Z,16Z,19Z)/18:2(9Z,12Z)) (SMP0221127)

Organism: Homo sapiens
Category: Metabolite Pathway / Metabolic

Summary
Cardiolipin (CL) is an important component of the inner mitochondrial membrane where it constitutes about 20% of the total lipid composition. It is essential for the optimal function of numerous enzymes that are involved in mitochondrial energy metabolism (Wikipedia). Cardiolipin biosynthesis occurs mainly in the mitochondria, but there also exists an alternative synthesis route for CDP-diacylglycerol that takes place in the endoplasmic reticulum. This second route may supplement this pathway. All membrane-localized enzymes are coloured dark green in the image. First, dihydroxyacetone phosphate (or glycerone phosphate) from glycolysis is used by the cytosolic enzyme glycerol-3-phosphate dehydrogenase [NAD(+)] to synthesize sn-glycerol 3-phosphate. Second, the mitochondrial outer membrane enzyme glycerol-3-phosphate acyltransferase esterifies an acyl-group to the sn-1 position of sn-glycerol 3-phosphate to form 1-acyl-sn-glycerol 3-phosphate (lysophosphatidic acid or LPA). Third, the enzyme 1-acyl-sn-glycerol-3-phosphate acyltransferase converts LPA into phosphatidic acid (PA or 1,2-diacyl-sn-glycerol 3-phosphate) by esterifying an acyl-group to the sn-2 position of the glycerol backbone. PA is then transferred to the inner mitochondrial membrane to continue cardiolipin synthesis. Fourth, magnesium-dependent phosphatidate cytidylyltransferase catalyzes the conversion of PA into CDP-diacylglycerol. Fifth, CDP-diacylglycerol--glycerol-3-phosphate 3-phosphatidyltransferase synthesizes phosphatidylglycerophosphate (PGP). Sixth, phosphatidylglycerophosphatase and protein-tyrosine phosphatase dephosphorylates PGP to form phosphatidylglycerol (PG). Last, cardiolipin synthase catalyzes the synthesis of cardiolipin by transferring a phosphatidyl group from a second CDP-diacylglycerol to PG. It requires a divalent metal cation cofactor.

Reactions among these elements
1. Dihydroxyacetone phosphate + NADH => Glycerol 3-phosphate + NAD; catalysed by Glycerol-3-phosphate dehydrogenase [NAD(+)], cytoplasmic (GPD1)
2. CDP-DG(14:0/18:1(9Z)) + Glycerol 3-phosphate => PGP(14:0/18:1(9Z)) + Cytidine monophosphate; catalysed by CDP-diacylglycerol--glycerol-3-phosphate 3-phosphatidyltransferase, mitochondrial
3. Tetradecanoyl-CoA  + Glycerol 3-phosphate => Coenzyme A + LysoPA(14:0/0:0); catalysed by Glycerol-3-phosphate acyltransferase (GPAM), glycerol-3-phosphate acyltransferase
4. LysoPA(14:0/0:0) + Oleoyl-CoA => Coenzyme A + PA(14:0/18:1(9Z)); catalysed by 1-Acyl-sn-glycerol-3-phosphate acyltransferase epsilon

Proteins
Glycerol-3-phosphate dehydrogenase [NAD(+)], cytoplasmic (GPD1, P21695); 1-Acyl-sn-glycerol-3-phosphate acyltransferase epsilon (AGPAT5, Q9NUQ2); Phosphatidate cytidylyltransferase 2 (CDS2, O95674); CDP-diacylglycerol--glycerol-3-phosphate 3-phosphatidyltransferase, mitochondrial (PGS1, Q32NB8); Phosphatidylglycerophosphatase and protein-tyrosine phosphatase 1 (PTPMT1, Q8WUK0); Cardiolipin synthase (CRLS1, Q9UJA2); Glycerol-3-phosphate acyltransferase

Genes in the diagram
GPAM

Metabolites
CDP-DG(14:0/18:1(9Z)); Coenzyme A; Cytidine monophosphate; Cytidine triphosphate; Dihydroxyacetone phosphate; Glycerol 3-phosphate; Hydrogen Ion; LysoPA(14:0/0:0); NAD; NADH; Oleoyl-CoA; PA(14:0/18:1(9Z)); PG(16:0/16:0); PGP(14:0/18:1(9Z)); Phosphate; Pyrophosphate; Tetradecanoyl-CoA ; Water

References
PMID 16678169, PMID 21173190, PMID 22409430, PMID 18238778, PMID 16460752, PMID 24549054, PMID 7772607, PMID 14702039, PMID 17974005